A KEGG organism pathway
Organism: Mycobacterium tuberculosis RGTB423 (Prokaryotes > Bacteria > Actinomycetota > Mycobacterium)
The steps and any description are KEGG's general ones. This genome's genes are matched to them by orthology.
Only part of this genome's gene assignments is listed here. (part 1 of 7)

## Reaction sequence 1 (genes listed for only part of it)
1) Palmitoyl-CoA <=> trans-Hexadec-2-enoyl-CoA. Palmitoyl-CoA + FAD <=> trans-Hexadec-2-enoyl-CoA + FADH2 (R01279, EC 1.3.8.7). Catalysed by acyl-CoA dehydrogenase: MRGA423_00855, MRGA423_01480, MRGA423_06095.
2) trans-Hexadec-2-enoyl-CoA <=> (S)-3-Hydroxyhexadecanoyl-CoA. (S)-3-Hydroxyhexadecanoyl-CoA <=> trans-Hexadec-2-enoyl-CoA + H2O (R04738, EC 4.2.1.17). Catalysed by enoyl-CoA hydratase: MRGA423_09230, MRGA423_15515; 3-hydroxyacyl-CoA dehydrogenase / enoyl-CoA hydratase / 3-hydroxybutyryl-CoA epimerase: MRGA423_05390.
3) (S)-3-Hydroxyhexadecanoyl-CoA <=> 3-Oxopalmitoyl-CoA. (S)-3-Hydroxyhexadecanoyl-CoA + NAD+ <=> 3-Oxopalmitoyl-CoA + NADH + H+ (R04737, EC 1.1.1.35). Catalysed by 3-hydroxyacyl-CoA dehydrogenase / enoyl-CoA hydratase / 3-hydroxybutyryl-CoA epimerase: MRGA423_05390.
4) 3-Oxopalmitoyl-CoA <=> Tetradecanoyl-CoA + Acetyl-CoA. Tetradecanoyl-CoA + Acetyl-CoA <=> CoA + 3-Oxopalmitoyl-CoA (R03991, EC 2.3.1.16). Catalysed by acetyl-CoA acyltransferase: MRGA423_22415, MRGA423_22475, MRGA423_17300.
5) Tetradecanoyl-CoA <=> trans-Tetradec-2-enoyl-CoA. Tetradecanoyl-CoA + FAD <=> trans-Tetradec-2-enoyl-CoA + FADH2 (R03990, EC 1.3.8.7). Catalysed by acyl-CoA dehydrogenase: MRGA423_00855, MRGA423_01480, MRGA423_06095.
6) trans-Tetradec-2-enoyl-CoA <=> (S)-3-Hydroxytetradecanoyl-CoA. (S)-3-Hydroxytetradecanoyl-CoA <=> trans-Tetradec-2-enoyl-CoA + H2O (R04740, EC 4.2.1.17). Catalysed by enoyl-CoA hydratase: MRGA423_09230, MRGA423_15515; 3-hydroxyacyl-CoA dehydrogenase / enoyl-CoA hydratase / 3-hydroxybutyryl-CoA epimerase: MRGA423_05390.
7) (S)-3-Hydroxytetradecanoyl-CoA <=> 3-Oxotetradecanoyl-CoA. (S)-3-Hydroxytetradecanoyl-CoA + NAD+ <=> 3-Oxotetradecanoyl-CoA + NADH (R04739, EC 1.1.1.35). Catalysed by 3-hydroxyacyl-CoA dehydrogenase / enoyl-CoA hydratase / 3-hydroxybutyryl-CoA epimerase: MRGA423_05390.
8) 3-Oxotetradecanoyl-CoA <=> Lauroyl-CoA + Acetyl-CoA. Lauroyl-CoA + Acetyl-CoA <=> CoA + 3-Oxotetradecanoyl-CoA (R03858, EC 2.3.1.16). Catalysed by acetyl-CoA acyltransferase: MRGA423_22415, MRGA423_22475, MRGA423_17300.
9) Lauroyl-CoA <=> 2-trans-Dodecenoyl-CoA. Lauroyl-CoA + FAD <=> 2-trans-Dodecenoyl-CoA + FADH2 (R03857, EC 1.3.8.7). Catalysed by acyl-CoA dehydrogenase: MRGA423_00855, MRGA423_01480, MRGA423_06095.
10) 2-trans-Dodecenoyl-CoA <=> (S)-3-Hydroxydodecanoyl-CoA. (S)-3-Hydroxydodecanoyl-CoA <=> 2-trans-Dodecenoyl-CoA + H2O (R04170, EC 4.2.1.17). Catalysed by enoyl-CoA hydratase: MRGA423_09230, MRGA423_15515; 3-hydroxyacyl-CoA dehydrogenase / enoyl-CoA hydratase / 3-hydroxybutyryl-CoA epimerase: MRGA423_05390.
11) (S)-3-Hydroxydodecanoyl-CoA <=> 3-Oxododecanoyl-CoA. (S)-3-Hydroxydodecanoyl-CoA + NAD+ <=> 3-Oxododecanoyl-CoA + NADH + H+ (R04741, EC 1.1.1.35). Catalysed by 3-hydroxyacyl-CoA dehydrogenase / enoyl-CoA hydratase / 3-hydroxybutyryl-CoA epimerase: MRGA423_05390.
12) 3-Oxododecanoyl-CoA <=> Decanoyl-CoA + Acetyl-CoA. Decanoyl-CoA + Acetyl-CoA <=> CoA + 3-Oxododecanoyl-CoA (R04742, EC 2.3.1.16). Catalysed by acetyl-CoA acyltransferase: MRGA423_22415, MRGA423_22475, MRGA423_17300.
13) Decanoyl-CoA <=> trans-Dec-2-enoyl-CoA. Decanoyl-CoA + FAD <=> trans-Dec-2-enoyl-CoA + FADH2 (R04754, EC 1.3.8.7). Catalysed by acyl-CoA dehydrogenase: MRGA423_00855, MRGA423_01480, MRGA423_06095.
14) trans-Dec-2-enoyl-CoA <=> (S)-Hydroxydecanoyl-CoA. (S)-Hydroxydecanoyl-CoA <=> trans-Dec-2-enoyl-CoA + H2O (R04744, EC 4.2.1.17). Catalysed by enoyl-CoA hydratase: MRGA423_09230, MRGA423_15515; 3-hydroxyacyl-CoA dehydrogenase / enoyl-CoA hydratase / 3-hydroxybutyryl-CoA epimerase: MRGA423_05390.
15) (S)-Hydroxydecanoyl-CoA <=> 3-Oxodecanoyl-CoA. Reaction R04743.
16) 3-Oxodecanoyl-CoA <=> Octanoyl-CoA + Acetyl-CoA. Octanoyl-CoA + Acetyl-CoA <=> CoA + 3-Oxodecanoyl-CoA (R03778, EC 2.3.1.16). Catalysed by acetyl-CoA acyltransferase: MRGA423_22415, MRGA423_22475, MRGA423_17300.
17) Octanoyl-CoA <=> trans-Oct-2-enoyl-CoA. Octanoyl-CoA + FAD <=> trans-Oct-2-enoyl-CoA + FADH2 (R03777, EC 1.3.8.7). Catalysed by acyl-CoA dehydrogenase: MRGA423_00855, MRGA423_01480, MRGA423_06095.
18) trans-Oct-2-enoyl-CoA <=> (S)-3-Hydroxyoctanoyl-CoA. (S)-3-Hydroxyoctanoyl-CoA <=> trans-Oct-2-enoyl-CoA + H2O (R04746, EC 4.2.1.17). Catalysed by enoyl-CoA hydratase: MRGA423_09230, MRGA423_15515; 3-hydroxyacyl-CoA dehydrogenase / enoyl-CoA hydratase / 3-hydroxybutyryl-CoA epimerase: MRGA423_05390.
19) (S)-3-Hydroxyoctanoyl-CoA <=> 3-Oxooctanoyl-CoA. (S)-3-Hydroxyoctanoyl-CoA + NAD+ <=> 3-Oxooctanoyl-CoA + NADH + H+ (R04745, EC 1.1.1.35). Catalysed by 3-hydroxyacyl-CoA dehydrogenase / enoyl-CoA hydratase / 3-hydroxybutyryl-CoA epimerase: MRGA423_05390.
20) 3-Oxooctanoyl-CoA <=> Hexanoyl-CoA + Acetyl-CoA. Hexanoyl-CoA + Acetyl-CoA <=> CoA + 3-Oxooctanoyl-CoA (R04747, EC 2.3.1.16). Catalysed by acetyl-CoA acyltransferase: MRGA423_22415, MRGA423_22475, MRGA423_17300.
21) Hexanoyl-CoA <=> trans-Hex-2-enoyl-CoA. Hexanoyl-CoA + FAD <=> trans-Hex-2-enoyl-CoA + FADH2 (R04751, EC 1.3.8.7). Catalysed by acyl-CoA dehydrogenase: MRGA423_00855, MRGA423_01480, MRGA423_06095.
22) trans-Hex-2-enoyl-CoA <=> (S)-Hydroxyhexanoyl-CoA. (S)-Hydroxyhexanoyl-CoA <=> trans-Hex-2-enoyl-CoA + H2O (R04749, EC 4.2.1.17). Catalysed by enoyl-CoA hydratase: MRGA423_09230, MRGA423_15515; 3-hydroxyacyl-CoA dehydrogenase / enoyl-CoA hydratase / 3-hydroxybutyryl-CoA epimerase: MRGA423_05390.
23) (S)-Hydroxyhexanoyl-CoA <=> 3-Oxohexanoyl-CoA. (S)-Hydroxyhexanoyl-CoA + NAD+ <=> 3-Oxohexanoyl-CoA + NADH + H+ (R04748, EC 1.1.1.35). Catalysed by 3-hydroxyacyl-CoA dehydrogenase / enoyl-CoA hydratase / 3-hydroxybutyryl-CoA epimerase: MRGA423_05390.
24) 3-Oxohexanoyl-CoA <=> Butanoyl-CoA + Acetyl-CoA. Acetyl-CoA + Butanoyl-CoA <=> CoA + 3-Oxohexanoyl-CoA (R01177, EC 2.3.1.16, 2.3.1.9). Catalysed by acetyl-CoA C-acetyltransferase: MRGA423_01565, MRGA423_05385, MRGA423_06710, MRGA423_08290, MRGA423_22235, MRGA423_22415, MRGA423_22475; acetyl-CoA acyltransferase: MRGA423_22415, MRGA423_22475, MRGA423_17300.
25) Butanoyl-CoA <=> Crotonoyl-CoA. Butanoyl-CoA + FAD <=> FADH2 + Crotonoyl-CoA (R01175, EC 1.3.8.7). Catalysed by acyl-CoA dehydrogenase: MRGA423_00855, MRGA423_01480, MRGA423_06095.
26) Crotonoyl-CoA <=> (S)-3-Hydroxybutanoyl-CoA. (S)-3-Hydroxybutanoyl-CoA <=> Crotonoyl-CoA + H2O (R03026, EC 4.2.1.17). Catalysed by enoyl-CoA hydratase: MRGA423_09230, MRGA423_15515; 3-hydroxyacyl-CoA dehydrogenase / enoyl-CoA hydratase / 3-hydroxybutyryl-CoA epimerase: MRGA423_05390.
27) (S)-3-Hydroxybutanoyl-CoA <=> Acetoacetyl-CoA. (S)-3-Hydroxybutanoyl-CoA + NAD+ <=> Acetoacetyl-CoA + NADH + H+ (R01975, EC 1.1.1.35). Catalysed by 3-hydroxyacyl-CoA dehydrogenase / enoyl-CoA hydratase / 3-hydroxybutyryl-CoA epimerase: MRGA423_05390.
28) Acetoacetyl-CoA <=> Acetyl-CoA. 2 Acetyl-CoA <=> CoA + Acetoacetyl-CoA (R00238, EC 2.3.1.16, 2.3.1.9). Catalysed by acetyl-CoA C-acetyltransferase: MRGA423_01565, MRGA423_05385, MRGA423_06710, MRGA423_08290, MRGA423_22235, MRGA423_22415, MRGA423_22475; acetyl-CoA acyltransferase: MRGA423_22415, MRGA423_22475, MRGA423_17300.

## Reaction sequence 2
1) Acetyl-CoA <=> Malonyl-CoA. ATP + Acetyl-CoA + HCO3- <=> ADP + Orthophosphate + Malonyl-CoA (R00742, EC 6.4.1.2). Catalysed by acetyl-CoA carboxylase biotin carboxyl carrier protein: MRGA423_20180; acetyl-CoA/propionyl-CoA/long-chain acyl-CoA carboxylase, biotin carboxylase, biotin carboxyl carrier protein: MRGA423_20595; acetyl-CoA/propionyl-CoA carboxylase carboxyl transferase subunit: MRGA423_13990.
2) Malonyl-CoA + Acyl-carrier protein <=> Malonyl-[acyl-carrier protein]. Malonyl-CoA + Acyl-carrier protein <=> CoA + Malonyl-[acyl-carrier protein] (R01626, EC 2.3.1.39). Catalysed by [acyl-carrier-protein] S-malonyltransferase: MRGA423_04045, MRGA423_13970.
3) Long-chain acyl-CoA + Malonyl-[acyl-carrier protein] => Long-chain 3-oxoacyl-[acyl-carrier protein]. Long-chain acyl-CoA + Malonyl-[acyl-carrier protein] <=> Long-chain 3-oxoacyl-[acyl-carrier protein] + CoA + CO2 (R13257, EC 2.3.1.301). Catalysed by mycobacterial beta-ketoacyl-[acyl-carrier protein] synthase III: MRGA423_03345.
4) From the product of step 2: Long-chain acyl-[acyl-carrier protein] + Malonyl-[acyl-carrier protein] => Long-chain 3-oxoacyl-[acyl-carrier protein]. Long-chain acyl-[acyl-carrier protein] + Malonyl-[acyl-carrier protein] <=> Long-chain 3-oxoacyl-[acyl-carrier protein] + CO2 + Acyl-carrier protein (R13258, EC 2.3.1.293). Catalysed by meromycolic acid 3-oxoacyl-[acyl-carrier protein] synthase I: MRGA423_13980.
5) Long-chain 3-oxoacyl-[acyl-carrier protein] => Long-chain (3R)-3-hydroxyacyl-[acyl-carrier protein]. Long-chain (3R)-3-hydroxyacyl-[acyl-carrier protein] + NADP+ <=> Long-chain 3-oxoacyl-[acyl-carrier protein] + NADPH + H+ (R13259, EC 1.1.1.-). Catalysed by meromycolic acid 3-oxoacyl-[acyl-carrier protein] reductase: MRGA423_09310.
6) Long-chain (3R)-3-hydroxyacyl-[acyl-carrier protein] => Long-chain trans-2-enoyl-[acyl-carrier protein]. Long-chain (3R)-3-hydroxyacyl-[acyl-carrier protein] <=> Long-chain trans-2-enoyl-[acyl-carrier protein] + H2O (R13260, EC 4.2.1.-). Catalysed by meromycolic acid (3R)-3-hydroxyacyl-[acyl-carrier protein] dehydratase HadA: MRGA423_03965; meromycolic acid (3R)-3-hydroxyacyl-[acyl-carrier protein] dehydratase HadB: MRGA423_03970.
7) Long-chain trans-2-enoyl-[acyl-carrier protein] => Long-chain acyl-[acyl-carrier protein]. Long-chain acyl-[acyl-carrier protein] + NAD+ <=> Long-chain trans-2-enoyl-[acyl-carrier protein] + NADH + H+ (R13261, EC 1.3.1.118). Catalysed by meromycolic acid enoyl-[acyl-carrier protein] reductase: MRGA423_09315.
8) From the product of step 2: Very-long-chain acyl-[acyl-carrier protein] + Malonyl-[acyl-carrier protein] => Very-long-chain 3-oxoacyl-[acyl-carrier protein]. Very-long-chain acyl-[acyl-carrier protein] + Malonyl-[acyl-carrier protein] <=> Very-long-chain 3-oxoacyl-[acyl-carrier protein] + CO2 + Acyl-carrier protein (R13262, EC 2.3.1.293). Catalysed by meromycolic acid 3-oxoacyl-[acyl-carrier protein] synthase I: MRGA423_13980.
9) Very-long-chain 3-oxoacyl-[acyl-carrier protein] => Very-long-chain (3R)-3-hydroxyacyl-[acyl-carrier protein]. Very-long-chain (3R)-3-hydroxyacyl-[acyl-carrier protein] + NADP+ <=> Very-long-chain 3-oxoacyl-[acyl-carrier protein] + NADPH + H+ (R13263, EC 1.1.1.-). Catalysed by meromycolic acid 3-oxoacyl-[acyl-carrier protein] reductase: MRGA423_09310.
10) Very-long-chain (3R)-3-hydroxyacyl-[acyl-carrier protein] => Very-long-chain trans-2-enoyl-[acyl-carrier protein]. Very-long-chain (3R)-3-hydroxyacyl-[acyl-carrier protein] <=> Very-long-chain trans-2-enoyl-[acyl-carrier protein] + H2O (R13264, EC 4.2.1.-). Catalysed by meromycolic acid (3R)-3-hydroxyacyl-[acyl-carrier protein] dehydratase HadA: MRGA423_03965; meromycolic acid (3R)-3-hydroxyacyl-[acyl-carrier protein] dehydratase HadB: MRGA423_03970.
11) Very-long-chain trans-2-enoyl-[acyl-carrier protein] => Very-long-chain acyl-[acyl-carrier protein]. Very-long-chain acyl-[acyl-carrier protein] + NAD+ <=> Very-long-chain trans-2-enoyl-[acyl-carrier protein] + NADH + H+ (R13265, EC 1.3.1.118). Catalysed by meromycolic acid enoyl-[acyl-carrier protein] reductase: MRGA423_09315.
12) From the product of step 2: Ultra-long-chain mono-unsaturated acyl-[acyl-carrier protein] + Malonyl-[acyl-carrier protein] <=> Ultra-long-chain mono-unsaturated 3-oxo-fatty acyl-[acyl-carrier protein]. Ultra-long-chain mono-unsaturated acyl-[acyl-carrier protein] + Malonyl-[acyl-carrier protein] <=> Ultra-long-chain mono-unsaturated 3-oxo-fatty acyl-[acyl-carrier protein] + CO2 + Acyl-carrier protein (R13266, EC 2.3.1.293). Catalysed by meromycolic acid 3-oxoacyl-[acyl-carrier protein] synthase I: MRGA423_13980.
13) Ultra-long-chain mono-unsaturated 3-oxo-fatty acyl-[acyl-carrier protein] <=> Ultra-long-chain mono-unsaturated (3R)-3-hydroxyacyl-[acyl-carrier protein]. Ultra-long-chain mono-unsaturated (3R)-3-hydroxyacyl-[acyl-carrier protein] + NADP+ <=> Ultra-long-chain mono-unsaturated 3-oxo-fatty acyl-[acyl-carrier protein] + NADPH + H+ (R13267, EC 1.1.1.-). Catalysed by meromycolic acid 3-oxoacyl-[acyl-carrier protein] reductase: MRGA423_09310.
14) Ultra-long-chain mono-unsaturated (3R)-3-hydroxyacyl-[acyl-carrier protein] <=> Ultra-long-chain mono-unsaturated trans-2-enoyl-[acyl-carrier protein]. Ultra-long-chain mono-unsaturated (3R)-3-hydroxyacyl-[acyl-carrier protein] <=> Ultra-long-chain mono-unsaturated trans-2-enoyl-[acyl-carrier protein] + H2O (R13268, EC 4.2.1.-). Catalysed by meromycolic acid (3R)-3-hydroxyacyl-[acyl-carrier protein] dehydratase HadA: MRGA423_03965; meromycolic acid (3R)-3-hydroxyacyl-[acyl-carrier protein] dehydratase HadB: MRGA423_03970.
15) Ultra-long-chain mono-unsaturated trans-2-enoyl-[acyl-carrier protein] <=> Ultra-long-chain mono-unsaturated acyl-[acyl-carrier protein]. Ultra-long-chain mono-unsaturated acyl-[acyl-carrier protein] + NAD+ <=> Ultra-long-chain mono-unsaturated trans-2-enoyl-[acyl-carrier protein] + NADH + H+ (R13269, EC 1.3.1.118). Catalysed by meromycolic acid enoyl-[acyl-carrier protein] reductase: MRGA423_09315.

## Reaction sequence 3
1) Pyruvate <=> (S)-2-Acetolactate. (S)-2-Acetolactate + CO2 <=> 2 Pyruvate (R00226, EC 2.2.1.6). Catalysed by acetolactate synthase I/II/III large subunit: MRGA423_22125; acetolactate synthase I/III small subunit: ilvH (MRGA423_18670).
2) (S)-2-Acetolactate <=> 3-Hydroxy-3-methyl-2-oxobutanoic acid (R05071, EC 1.1.1.86). Catalysed by ketol-acid reductoisomerase: MRGA423_18665.
3) 3-Hydroxy-3-methyl-2-oxobutanoic acid => (R)-2,3-Dihydroxy-3-methylbutanoate. (R)-2,3-Dihydroxy-3-methylbutanoate + NADP+ <=> 3-Hydroxy-3-methyl-2-oxobutanoic acid + NADPH + H+ (R04440, EC 1.1.1.86). Catalysed by ketol-acid reductoisomerase: MRGA423_18665.
  Alternative to steps 2-3: (S)-2-Acetolactate => (R)-2,3-Dihydroxy-3-methylbutanoate. (R)-2,3-Dihydroxy-3-methylbutanoate + NADP+ <=> (S)-2-Acetolactate + NADPH + H+ (R04439, EC 1.1.1.86). Catalysed by ketol-acid reductoisomerase: MRGA423_18665.
4) (R)-2,3-Dihydroxy-3-methylbutanoate <=> 3-Methyl-2-oxobutanoic acid. (R)-2,3-Dihydroxy-3-methylbutanoate <=> 3-Methyl-2-oxobutanoic acid + H2O (R04441, EC 4.2.1.9). Catalysed by dihydroxy-acid dehydratase: MRGA423_01215.
5) 3-Methyl-2-oxobutanoic acid <=> L-Valine. L-Valine + 2-Oxoglutarate <=> 3-Methyl-2-oxobutanoic acid + L-Glutamate (R01214, EC 2.6.1.42). Catalysed by branched-chain amino acid aminotransferase: MRGA423_13745.
6) New starting compound: 2-Oxobutanoate <=> (S)-2-Aceto-2-hydroxybutanoate. Pyruvate + 2-Oxobutanoate <=> (S)-2-Aceto-2-hydroxybutanoate + CO2 (R08648, EC 2.2.1.6). Catalysed by acetolactate synthase I/II/III large subunit: MRGA423_22125; acetolactate synthase I/III small subunit: ilvH.
7) (S)-2-Aceto-2-hydroxybutanoate <=> (R)-3-Hydroxy-3-methyl-2-oxopentanoate (R05069, EC 1.1.1.86). Catalysed by ketol-acid reductoisomerase: MRGA423_18665.
8) (R)-3-Hydroxy-3-methyl-2-oxopentanoate => (R)-2,3-Dihydroxy-3-methylpentanoate. (R)-2,3-Dihydroxy-3-methylpentanoate + NADP+ <=> (R)-3-Hydroxy-3-methyl-2-oxopentanoate + NADPH + H+ (R05068, EC 1.1.1.86). Catalysed by ketol-acid reductoisomerase: MRGA423_18665.
9) (R)-2,3-Dihydroxy-3-methylpentanoate <=> (S)-3-Methyl-2-oxopentanoic acid. (R)-2,3-Dihydroxy-3-methylpentanoate <=> (S)-3-Methyl-2-oxopentanoic acid + H2O (R05070, EC 4.2.1.9). Catalysed by dihydroxy-acid dehydratase: MRGA423_01215.
10) (S)-3-Methyl-2-oxopentanoic acid <=> L-Isoleucine. L-Isoleucine + 2-Oxoglutarate <=> (S)-3-Methyl-2-oxopentanoic acid + L-Glutamate (R02199, EC 2.6.1.42). Catalysed by branched-chain amino acid aminotransferase: MRGA423_13745.

## Reaction sequence 4
1) alpha-D-Glucose <=> alpha-D-Glucose 6-phosphate. ATP + alpha-D-Glucose <=> ADP + alpha-D-Glucose 6-phosphate (R01786, EC 2.7.1.2). Catalysed by glucokinase: MRGA423_04050.
2) alpha-D-Glucose 6-phosphate <=> D-Fructose 6-phosphate (R13199, EC 5.3.1.9). Catalysed by glucose-6-phosphate isomerase: pgi (MRGA423_05925).
3) D-Fructose 6-phosphate <=> D-Fructose 1,6-bisphosphate. ATP + D-Fructose 6-phosphate <=> ADP + D-Fructose 1,6-bisphosphate (R00756, EC 2.7.1.11). Catalysed by 6-phosphofructokinase 2: MRGA423_12615.
4) D-Fructose 1,6-bisphosphate <=> Glycerone phosphate + D-Glyceraldehyde 3-phosphate (R01068, EC 4.1.2.13). Catalysed by fructose-bisphosphate aldolase, class II: MRGA423_02275.
5) Glycerone phosphate <=> D-Glyceraldehyde 3-phosphate. D-Glyceraldehyde 3-phosphate <=> Glycerone phosphate (R01015, EC 5.3.1.1). Catalysed by triosephosphate isomerase (TIM): tpiA (MRGA423_08995).
6) D-Glyceraldehyde 3-phosphate <=> 3-Phospho-D-glyceroyl phosphate. D-Glyceraldehyde 3-phosphate + Orthophosphate + NAD+ <=> 3-Phospho-D-glyceroyl phosphate + NADH + H+ (R01061, EC 1.2.1.12). Catalysed by glyceraldehyde 3-phosphate dehydrogenase (phosphorylating): MRGA423_08985.
7) 3-Phospho-D-glyceroyl phosphate <=> 3-Phospho-D-glycerate. ATP + 3-Phospho-D-glycerate <=> ADP + 3-Phospho-D-glyceroyl phosphate (R01512, EC 2.7.2.3). Catalysed by phosphoglycerate kinase: pgk (MRGA423_08990).
8) 3-Phospho-D-glycerate <=> 2-Phospho-D-glycerate. 2-Phospho-D-glycerate <=> 3-Phospho-D-glycerate (R01518, EC 5.4.2.11). Catalysed by 2,3-bisphosphoglycerate-dependent phosphoglycerate mutase: gpmA (MRGA423_03070).
9) 2-Phospho-D-glycerate <=> Phosphoenolpyruvate. 2-Phospho-D-glycerate <=> Phosphoenolpyruvate + H2O (R00658, EC 4.2.1.11). Catalysed by enolase 1/2/3: eno (MRGA423_06370).
10) Phosphoenolpyruvate <=> Pyruvate. ATP + Pyruvate <=> ADP + Phosphoenolpyruvate (R00200, EC 2.7.1.40). Catalysed by pyruvate kinase: MRGA423_10080.

## Reaction sequence 5
1) ADP <=> dADP. dADP + Thioredoxin disulfide + H2O <=> Thioredoxin + ADP (R02017, EC 1.17.4.1). Catalysed by ribonucleoside-diphosphate reductase alpha chain: MRGA423_03560; ribonucleoside-diphosphate reductase beta chain: MRGA423_01490, nrdF1 (MRGA423_12300), nrdF2 (MRGA423_18965).
2) dADP <=> dATP. ATP + dADP <=> ADP + dATP (R01137, EC 2.7.4.6). Catalysed by nucleoside-diphosphate kinase: ndk (MRGA423_15240).
3) New starting compound: GDP <=> dGDP. dGDP + Thioredoxin disulfide + H2O <=> GDP + Thioredoxin (R02019, EC 1.17.4.1). Catalysed by ribonucleoside-diphosphate reductase alpha chain: MRGA423_03560; ribonucleoside-diphosphate reductase beta chain: MRGA423_01490, nrdF1, nrdF2.
4) dGDP <=> dGTP. ATP + dGDP <=> ADP + dGTP (R01857, EC 2.7.4.6). Catalysed by nucleoside-diphosphate kinase: ndk.
5) New starting compound: CDP <=> dCDP. dCDP + Thioredoxin disulfide + H2O <=> Thioredoxin + CDP (R02024, EC 1.17.4.1). Catalysed by ribonucleoside-diphosphate reductase alpha chain: MRGA423_03560; ribonucleoside-diphosphate reductase beta chain: MRGA423_01490, nrdF1, nrdF2.
6) dCDP <=> dCTP. ATP + dCDP <=> ADP + dCTP (R02326, EC 2.7.4.6). Catalysed by nucleoside-diphosphate kinase: ndk.
7) New starting compound: UDP <=> dUDP. dUDP + Thioredoxin disulfide + H2O <=> Thioredoxin + UDP (R02018, EC 1.17.4.1). Catalysed by ribonucleoside-diphosphate reductase alpha chain: MRGA423_03560; ribonucleoside-diphosphate reductase beta chain: MRGA423_01490, nrdF1, nrdF2.
8) dUDP <=> dUTP. ATP + dUDP <=> ADP + dUTP (R02331, EC 2.7.4.6). Catalysed by nucleoside-diphosphate kinase: ndk.

## Reaction sequence 6
1) UDP <=> dUDP. Reaction R02018 (MRGA423_03560, MRGA423_01490, nrdF1, nrdF2), as in step 7 of reaction sequence 5.
2) dUDP <=> dUTP. Reaction R02331 (ndk), as in step 8 of reaction sequence 5.
3) dUTP <=> dUMP. dUTP + H2O <=> dUMP + Diphosphate (R02100, EC 3.6.1.23). Catalysed by dUTP diphosphatase: dut (MRGA423_16770).
4) dUMP <=> dTMP. dUMP + 5,10-Methylenetetrahydrofolate <=> Dihydrofolate + dTMP (R02101, EC 2.1.1.45). Catalysed by thymidylate synthase: thyA (MRGA423_17150). Alternatively: 5,10-Methylenetetrahydrofolate + dUMP + NADPH + H+ <=> Tetrahydrofolate + dTMP + NADP+ (R06613, EC 2.1.1.148). Catalysed by thymidylate synthase (FAD): thyX (MRGA423_17100).
5) dTMP <=> dTDP. ATP + dTMP <=> ADP + dTDP (R02094, EC 2.7.4.9). Catalysed by dTMP kinase: MRGA423_20355.
6) dTDP <=> dTTP. ATP + dTDP <=> ADP + dTTP (R02093, EC 2.7.4.6). Catalysed by nucleoside-diphosphate kinase: ndk.

## Reaction sequence 7
1) IMP <=> Xanthosine 5'-phosphate. IMP + NAD+ + H2O <=> Xanthosine 5'-phosphate + NADH + H+ (R01130, EC 1.1.1.205). Catalysed by IMP dehydrogenase: MRGA423_21480, MRGA423_21485.
2) Xanthosine 5'-phosphate <=> GMP. ATP + Xanthosine 5'-phosphate + Ammonia <=> AMP + Diphosphate + GMP (R01230, EC 6.3.5.2). Catalysed by GMP synthase (glutamine-hydrolysing): guaA (MRGA423_21405). Alternatively: ATP + Xanthosine 5'-phosphate + L-Glutamine + H2O <=> AMP + Diphosphate + GMP + L-Glutamate (R01231, EC 6.3.5.2). Catalysed by GMP synthase (glutamine-hydrolysing): guaA.
3) GMP <=> GDP. ATP + GMP <=> ADP + GDP (R00332, EC 2.7.4.8). Catalysed by guanylate kinase: gmk (MRGA423_08705).
4) GDP <=> GTP. ATP + GDP <=> ADP + GTP (R00330, EC 2.7.4.6). Catalysed by nucleoside-diphosphate kinase: ndk.

## Reaction sequence 8
1) UMP <=> UDP. ATP + UMP <=> ADP + UDP (R00158, EC 2.7.4.22). Catalysed by uridylate kinase: pyrH (MRGA423_17865).
2) UDP <=> UTP. ATP + UDP <=> ADP + UTP (R00156, EC 2.7.4.6). Catalysed by nucleoside-diphosphate kinase: ndk.
3) UTP <=> CTP. ATP + UTP + Ammonia <=> ADP + Orthophosphate + CTP (R00571, EC 6.3.4.2). Catalysed by CTP synthase: pyrG (MRGA423_10630). Alternatively: ATP + UTP + L-Glutamine + H2O <=> ADP + Orthophosphate + CTP + L-Glutamate (R00573, EC 6.3.4.2). Catalysed by CTP synthase: pyrG.
4) CTP <=> CDP. ATP + CDP <=> ADP + CTP (R00570, EC 2.7.4.6). Catalysed by nucleoside-diphosphate kinase: ndk.

## Reaction sequence 9
1) beta-D-Glucose 6-phosphate <=> D-Glucono-1,5-lactone 6-phosphate. beta-D-Glucose 6-phosphate + NADP+ <=> D-Glucono-1,5-lactone 6-phosphate + NADPH + H+ (R02736, EC 1.1.1.363, 1.1.1.49). Catalysed by glucose-6-phosphate 1-dehydrogenase: MRGA423_09055. Alternatively: beta-D-Glucose 6-phosphate + NAD+ <=> D-Glucono-1,5-lactone 6-phosphate + NADH + H+ (R10907, EC 1.1.1.363). Catalysed by glucose-6-phosphate 1-dehydrogenase: MRGA423_09055.
2) D-Glucono-1,5-lactone 6-phosphate <=> 6-Phospho-D-gluconate. D-Glucono-1,5-lactone 6-phosphate + H2O <=> 6-Phospho-D-gluconate (R02035, EC 3.1.1.31). Catalysed by 6-phosphogluconolactonase: MRGA423_09045.
3) 6-Phospho-D-gluconate <=> D-Ribulose 5-phosphate. 6-Phospho-D-gluconate + NADP+ <=> D-Ribulose 5-phosphate + CO2 + NADPH + H+ (R01528, EC 1.1.1.44). Catalysed by 6-phosphogluconate dehydrogenase: MRGA423_07010, MRGA423_11530. Alternatively: 6-Phospho-D-gluconate + NAD+ <=> D-Ribulose 5-phosphate + CO2 + NADH + H+ (R10221, EC 1.1.1.343). Catalysed by 6-phosphogluconate dehydrogenase: MRGA423_07010, MRGA423_11530.

## Reaction sequence 10
1) L-Aspartate <=> Iminoaspartate. L-Aspartate + Oxygen <=> Iminoaspartate + Hydrogen peroxide (R00481, EC 1.4.3.16). Catalysed by L-aspartate oxidase: MRGA423_09945.
2) Iminoaspartate <=> Quinolinate. Quinolinate + 2 H2O + Orthophosphate <=> Iminoaspartate + Glycerone phosphate (R04292, EC 2.5.1.72). Catalysed by quinolinate synthase: MRGA423_09940.
3) Quinolinate <=> Nicotinate D-ribonucleotide. Nicotinate D-ribonucleotide + Diphosphate + CO2 <=> Quinolinate + 5-Phospho-alpha-D-ribose 1-diphosphate (R03348, EC 2.4.2.19). Catalysed by nicotinate-nucleotide pyrophosphorylase (carboxylating): MRGA423_09955.
4) Nicotinate D-ribonucleotide <=> Deamino-NAD+. ATP + Nicotinate D-ribonucleotide <=> Diphosphate + Deamino-NAD+ (R03005, EC 2.7.7.1, 2.7.7.18). Catalysed by nicotinate-nucleotide adenylyltransferase: nadD (MRGA423_15090); HTH-type transcriptional regulator, transcriptional repressor of NAD biosynthesis genes: MRGA423_01355.
5) Deamino-NAD+ <=> NAD+. ATP + Deamino-NAD+ + L-Glutamine + H2O <=> AMP + Diphosphate + NAD+ + L-Glutamate (R00257, EC 6.3.5.1). Catalysed by NAD+ synthase (glutamine-hydrolysing): nadE (MRGA423_15200).

## Reaction sequence 11
1) L-Valine <=> 3-Methyl-2-oxobutanoic acid. Reaction R01214 (MRGA423_13745), as in step 5 of reaction sequence 3.
2) 3-Methyl-2-oxobutanoic acid <=> 2-Dehydropantoate. 5,10-Methylenetetrahydrofolate + 3-Methyl-2-oxobutanoic acid + H2O <=> Tetrahydrofolate + 2-Dehydropantoate (R01226, EC 2.1.2.11). Catalysed by 3-methyl-2-oxobutanoate hydroxymethyltransferase: panB (MRGA423_13855).
3) 2-Dehydropantoate <=> (R)-Pantoate. (R)-Pantoate + NADP+ <=> 2-Dehydropantoate + NADPH + H+ (R02472, EC 1.1.1.169). Catalysed by 2-dehydropantoate 2-reductase: MRGA423_16100.
4) New starting compound: L-Aspartate <=> beta-Alanine. L-Aspartate <=> beta-Alanine + CO2 (R00489, EC 4.1.1.11, 4.1.1.15). Catalysed by aspartate 1-decarboxylase: MRGA423_22760; glutamate decarboxylase: MRGA423_21620.
5) (R)-Pantoate + beta-Alanine <=> Pantothenate. ATP + (R)-Pantoate + beta-Alanine <=> AMP + Diphosphate + Pantothenate (R02473, EC 6.3.2.1). Catalysed by pantoate--beta-alanine ligase: panC (MRGA423_22765).

## Reaction sequence 12
1) Pantothenate <=> D-4'-Phosphopantothenate. ATP + Pantothenate <=> ADP + D-4'-Phosphopantothenate (R03018, EC 2.7.1.33). Catalysed by type I pantothenate kinase: MRGA423_06840; type III pantothenate kinase: MRGA423_22755.
2) D-4'-Phosphopantothenate <=> (R)-4'-Phosphopantothenoyl-L-cysteine. CTP + D-4'-Phosphopantothenate + L-Cysteine <=> CMP + Diphosphate + (R)-4'-Phosphopantothenoyl-L-cysteine (R04231, EC 6.3.2.5). Catalysed by phosphopantothenoylcysteine decarboxylase / phosphopantothenate---cysteine ligase: MRGA423_08715.
3) (R)-4'-Phosphopantothenoyl-L-cysteine <=> Pantetheine 4'-phosphate. (R)-4'-Phosphopantothenoyl-L-cysteine <=> Pantetheine 4'-phosphate + CO2 (R03269, EC 4.1.1.36). Catalysed by phosphopantothenoylcysteine decarboxylase / phosphopantothenate---cysteine ligase: MRGA423_08715.
4) Pantetheine 4'-phosphate <=> Dephospho-CoA. ATP + Pantetheine 4'-phosphate <=> Diphosphate + Dephospho-CoA (R03035, EC 2.7.7.3). Catalysed by pantetheine-phosphate adenylyltransferase: coaD (MRGA423_18425).
5) Dephospho-CoA <=> CoA. ATP + Dephospho-CoA <=> ADP + CoA (R00130, EC 2.7.1.24). Catalysed by dephospho-CoA kinase: coaE (MRGA423_10180).

## Reaction sequence 13
1) Pimeloyl-[acyl-carrier protein] <=> 8-Amino-7-oxononanoate. Pimeloyl-[acyl-carrier protein] + L-Alanine <=> 8-Amino-7-oxononanoate + Acyl-carrier protein + CO2 (R10124, EC 2.3.1.47). Catalysed by 8-amino-7-oxononanoate synthase: MRGA423_00205, MRGA423_09820.
2) New starting compound: Pimeloyl-CoA <=> 8-Amino-7-oxononanoate. Pimeloyl-CoA + L-Alanine <=> 8-Amino-7-oxononanoate + CoA + CO2 (R03210, EC 2.3.1.47). Catalysed by 8-amino-7-oxononanoate synthase: MRGA423_00205, MRGA423_09820.
3) 8-Amino-7-oxononanoate <=> 7,8-Diaminononanoate. S-Adenosyl-L-methionine + 8-Amino-7-oxononanoate <=> S-Adenosyl-4-methylthio-2-oxobutanoate + 7,8-Diaminononanoate (R03231, EC 2.6.1.62). Catalysed by adenosylmethionine---8-amino-7-oxononanoate aminotransferase: MRGA423_09815.
4) 7,8-Diaminononanoate <=> Dethiobiotin. ATP + 7,8-Diaminononanoate + CO2 <=> ADP + Orthophosphate + Dethiobiotin (R03182, EC 6.3.3.3). Catalysed by dethiobiotin synthetase: bioD (MRGA423_09825).
5) Dethiobiotin <=> Biotin. Dethiobiotin + Sulfur donor + 2 S-Adenosyl-L-methionine + 2 e- + 2 H+ <=> Biotin + 2 L-Methionine + 2 5'-Deoxyadenosine (R01078, EC 2.8.1.6). Catalysed by biotin synthase: MRGA423_09915.

## Reaction sequence 14
1) L-Glutamate + L-Cysteine <=> gamma-L-Glutamyl-L-cysteine. ATP + L-Glutamate + L-Cysteine <=> ADP + Orthophosphate + gamma-L-Glutamyl-L-cysteine (R00894, EC 6.3.2.2). Catalysed by glutamate---cysteine ligase: MRGA423_23355; glutamate---cysteine ligase / carboxylate-amine ligase: MRGA423_02725.
2) New starting compound: L-Histidine <=> Hercynine. L-Histidine + 3 S-Adenosyl-L-methionine + H+ <=> Hercynine + 3 S-Adenosyl-L-homocysteine (R01169, EC 2.1.1.44). Catalysed by L-histidine Nalpha-methyltransferase: MRGA423_23340.
3) gamma-L-Glutamyl-L-cysteine + Hercynine <=> gamma-L-Glutamyl-S-(hercyn-2-yl)-L-cysteine S-oxide. Hercynine + gamma-L-Glutamyl-L-cysteine + Oxygen <=> gamma-L-Glutamyl-S-(hercyn-2-yl)-L-cysteine S-oxide + H2O (R11013, EC 1.14.99.50). Catalysed by gamma-glutamyl hercynylcysteine S-oxide synthase: MRGA423_23350.
4) gamma-L-Glutamyl-S-(hercyn-2-yl)-L-cysteine S-oxide <=> S-(Hercyn-2-yl)-L-cysteine S-oxide. gamma-L-Glutamyl-S-(hercyn-2-yl)-L-cysteine S-oxide + H2O <=> S-(Hercyn-2-yl)-L-cysteine S-oxide + L-Glutamate (R11021, EC 3.5.1.118). Catalysed by gamma-glutamyl hercynylcysteine S-oxide hydrolase: MRGA423_23345.

Name of this pathway: Metabolic pathways - Mycobacterium tuberculosis RGTB423
KEGG pathway mti01100
Class: Pathway map
